Lactobacillus plantarum strain CIF17A2 (Tjmoutinho/Lactobacillus): superpathway of chorismate metabolism
Organism: Lactiplantibacillus plantarum
3 reactions and 2 genes.
The model file names no subsystems; reactions are grouped by the subsystem or pathway that their identifiers have in BiGG, VMH, KEGG or MetaCyc, so a group may be only a fragment of its pathway.

1. GTP 7,8-8,9-dihydrolase, EC 3.5.4.16
   H2O + GTP => Formate + H+ + 7,8-Dihydroneopterin 3'-triphosphate  (cytosol)
   Genes: 1590_._341_._peg_._2667 or 1590_._341_._peg_._16

2. 1,4-dihydroxy-2-naphthoate octaprenyltransferase, EC 2.5.1.74
   1-4-Dihydroxy-2-naphthoate + Farnesylfarnesylgeraniol => CO2 + PPi + 2-Demethylmenaquinol 8  (cytosol)

3. S-adenosylmethione:2-demthylmenaquinole methyltransferase (menaquinone 8), EC 2.1.1.163
   S-Adenosyl-L-methionine + 2-Demethylmenaquinol 8 => S-Adenosyl-homocysteine + H+ + Menaquinol 8  (cytosol)

Genes: 1590_._341_._peg_._2667, 1590_._341_._peg_._16